Terpenoid backbone biosynthesis - Clostridium beijerinckii ATCC 35702
KEGG pathway cbz00900
Organism: Clostridium beijerinckii ATCC 35702 (Prokaryotes > Bacteria > Clostridia > Clostridium)
Derived from the reference map by orthology, which does not show that the pathway is active here.
Class: Metabolism > Metabolism of terpenoids and polyketides

## C5 isoprenoid biosynthesis, non-mevalonate pathway (module M00096, complete in this genome)
1. D-Glyceraldehyde 3-phosphate + Pyruvate <=> 1-Deoxy-D-xylulose 5-phosphate. Pyruvate + D-Glyceraldehyde 3-phosphate <=> 1-Deoxy-D-xylulose 5-phosphate + CO2 (R05636, EC 2.2.1.7). Catalysed by 1-deoxy-D-xylulose-5-phosphate synthase: Cbs_1706.
2. 1-Deoxy-D-xylulose 5-phosphate => 2-C-Methyl-D-erythritol 4-phosphate. 2-C-Methyl-D-erythritol 4-phosphate + NADP+ <=> 1-Deoxy-D-xylulose 5-phosphate + NADPH + H+ (R05688, EC 1.1.1.267). Catalysed by 1-deoxy-D-xylulose-5-phosphate reductoisomerase: Cbs_1195.
3. 2-C-Methyl-D-erythritol 4-phosphate => 4-(Cytidine 5'-diphospho)-2-C-methyl-D-erythritol. 2-C-Methyl-D-erythritol 4-phosphate + CTP <=> 4-(Cytidine 5'-diphospho)-2-C-methyl-D-erythritol + Diphosphate (R05633, EC 2.7.7.60). Catalysed by 2-C-methyl-D-erythritol 4-phosphate cytidylyltransferase: ispD (Cbs_0129).
4. 4-(Cytidine 5'-diphospho)-2-C-methyl-D-erythritol => 2-Phospho-4-(cytidine 5'-diphospho)-2-C-methyl-D-erythritol. 4-(Cytidine 5'-diphospho)-2-C-methyl-D-erythritol + ATP <=> 2-Phospho-4-(cytidine 5'-diphospho)-2-C-methyl-D-erythritol + ADP (R05634, EC 2.7.1.148). Catalysed by 4-diphosphocytidyl-2-C-methyl-D-erythritol kinase: ipk (Cbs_0394).
5. 2-Phospho-4-(cytidine 5'-diphospho)-2-C-methyl-D-erythritol => 2-C-Methyl-D-erythritol 2,4-cyclodiphosphate. 2-Phospho-4-(cytidine 5'-diphospho)-2-C-methyl-D-erythritol <=> 2-C-Methyl-D-erythritol 2,4-cyclodiphosphate + CMP (R05637, EC 4.6.1.12). Catalysed by 2-C-methyl-D-erythritol 2,4-cyclodiphosphate synthase: ispF (Cbs_0297).
6. 2-C-Methyl-D-erythritol 2,4-cyclodiphosphate => 1-Hydroxy-2-methyl-2-butenyl 4-diphosphate. 2-C-Methyl-D-erythritol 2,4-cyclodiphosphate + 2 Reduced ferredoxin <=> 1-Hydroxy-2-methyl-2-butenyl 4-diphosphate + H2O + 2 Oxidized ferredoxin (R08689, EC 1.17.7.1). Catalysed by (E)-4-hydroxy-3-methylbut-2-enyl-diphosphate synthase: ispG (Cbs_1197). Alternatively: 1-Hydroxy-2-methyl-2-butenyl 4-diphosphate + H2O + Oxidized flavodoxin <=> 2-C-Methyl-D-erythritol 2,4-cyclodiphosphate + Reduced flavodoxin (R10859, EC 1.17.7.3). Catalysed by (E)-4-hydroxy-3-methylbut-2-enyl-diphosphate synthase: ispG.
7. 1-Hydroxy-2-methyl-2-butenyl 4-diphosphate => Isopentenyl diphosphate. 1-Hydroxy-2-methyl-2-butenyl 4-diphosphate + 2 Reduced ferredoxin + 2 H+ <=> Isopentenyl diphosphate + 2 Oxidized ferredoxin + H2O (R05884, EC 1.17.7.4). Catalysed by 4-hydroxy-3-methylbut-2-en-1-yl diphosphate reductase: Cbs_2545.
8. Isopentenyl diphosphate <=> Dimethylallyl diphosphate (R01123, EC 5.3.3.2). Catalysed by isopentenyl-diphosphate Delta-isomerase: Cbs_3081.

## C10-C20 isoprenoid biosynthesis, bacteria (module M00364, complete in this genome)
1. Dimethylallyl diphosphate + Isopentenyl diphosphate => Geranyl diphosphate. Dimethylallyl diphosphate + Isopentenyl diphosphate <=> Diphosphate + Geranyl diphosphate (R01658, EC 2.5.1.1). Catalysed by geranylgeranyl diphosphate synthase, type II: Cbs_1705.
2. Geranyl diphosphate + Isopentenyl diphosphate => trans,trans-Farnesyl diphosphate. Geranyl diphosphate + Isopentenyl diphosphate <=> Diphosphate + trans,trans-Farnesyl diphosphate (R02003, EC 2.5.1.10). Catalysed by geranylgeranyl diphosphate synthase, type II: Cbs_1705.
3. trans,trans-Farnesyl diphosphate + Isopentenyl diphosphate => Geranylgeranyl diphosphate. trans,trans-Farnesyl diphosphate + Isopentenyl diphosphate <=> Diphosphate + Geranylgeranyl diphosphate (R02061, EC 2.5.1.29). Catalysed by geranylgeranyl diphosphate synthase, type II: Cbs_1705.

## Further reactions
Acetyl-CoA <=> Acetoacetyl-CoA. 2 Acetyl-CoA <=> CoA + Acetoacetyl-CoA (R00238, EC 2.3.1.9). Catalysed by acetyl-CoA C-acetyltransferase: Cbs_0411, Cbs_3630.
1-Hydroxy-2-methyl-2-butenyl 4-diphosphate => Dimethylallyl diphosphate. Dimethylallyl diphosphate + 2 Oxidized ferredoxin + H2O <=> 1-Hydroxy-2-methyl-2-butenyl 4-diphosphate + 2 Reduced ferredoxin + 2 H+ (R08210, EC 1.17.7.4). Catalysed by 4-hydroxy-3-methylbut-2-en-1-yl diphosphate reductase: Cbs_2545.
trans,trans-Farnesyl diphosphate => di-trans,poly-cis-Undecaprenyl diphosphate. trans,trans-Farnesyl diphosphate + 8 Isopentenyl diphosphate <=> di-trans,poly-cis-Undecaprenyl diphosphate + 8 Diphosphate (R06447, EC 2.5.1.31). Catalysed by undecaprenyl diphosphate synthase: Cbs_1192, Cbs_1282.
trans,trans-Farnesyl diphosphate => all-trans-Octaprenyl diphosphate. trans,trans-Farnesyl diphosphate + 5 Isopentenyl diphosphate <=> all-trans-Octaprenyl diphosphate + 5 Diphosphate (R09248, EC 2.5.1.90). Catalysed by octaprenyl-diphosphate synthase: Cbs_2969.

## Modules complete in this genome
C10-C20 isoprenoid biosynthesis, bacteria (M00364)
C5 isoprenoid biosynthesis, non-mevalonate pathway (M00096)
